output_orthofinder_from_CFT073 (PaulineGHG/aucomana): oleate beta-oxidation
Organism: an organism or community that the file does not name
10 reactions and 6 genes.

1. Probable 3-ketoacyl-CoA thiolase (RXN-13617)
   3-oxodecanoyl-CoA + CoA -> octanoyl-CoA + acetyl-CoA  (cytosol)
   Genes: (EC042_4223) or (EC042_2582)

2. Probable acetyl-CoA acetyltransferase (ACETYL-COA-ACETYLTRANSFER-RXN)
   2 acetyl-CoA <-> CoA + acetoacetyl-CoA  (cytosol)
   Genes: (EC042_3042) or (EC042_2465) or (EC042_2582) or (EC042_4223)

3. Probable acetyl-CoA acetyltransferase (RXN-12565)
   butanoyl-CoA + acetyl-CoA <-> 3-oxohexanoyl-CoA + CoA  (cytosol)
   Genes: (EC042_3042) or (EC042_2465) or (EC042_2582) or (EC042_4223)

4. decanoyl-CoA C-acyltransferase (RXN-14274)
   3-oxododecanoyl-CoA + CoA -> decanoyl-CoA + acetyl-CoA  (cytosol)
   Genes: (EC042_4223) or (EC042_2582)

5. hexanoyl-CoA C-acyltransferase (RXN-14277)
   CoA + 3-oxooctanoyl-CoA -> hexanoyl-CoA + acetyl-CoA  (cytosol)
   Genes: (EC042_4223) or (EC042_2582)

6. Probable 3-ketoacyl-CoA thiolase (RXN-14394)
   3-oxo-(5Z)-tetradecenoyl-CoA + CoA -> (3Z)-dodec-3-enoyl-CoA + acetyl-CoA  (cytosol)
   Genes: (EC042_4223) or (EC042_2582)

7. Probable 3-ketoacyl-CoA thiolase (RXN-17778)
   3-oxo-(9Z)-octadecenoyl-CoA + CoA -> (7Z)-hexadecenoyl-CoA + acetyl-CoA  (cytosol)
   Genes: (EC042_4223) or (EC042_2582)

8. Probable 3-ketoacyl-CoA thiolase (RXN-17782)
   3-oxo-(7Z)-hexadecenoyl-CoA + CoA -> (5Z)-tetradecenoyl-CoA + acetyl-CoA  (cytosol)
   Genes: (EC042_4223) or (EC042_2582)

9. Long-chain-fatty-acid--CoA ligase (RXN-9644)
   oleate + CoA + ATP -> oleoyl-CoA + AMP + diphosphate  (cytosol)
   Genes: EC042_1970

10. Acyl-CoA thioesterase II (RXN0-5390)
   (3E,5Z)-tetradeca-3,5-dienoyl-CoA + H2O -> H+ + (3E,5Z)-tetradecadienoate + CoA  (cytosol)
   Genes: EC042_0490

Genes: EC042_3042, EC042_2465, EC042_2582, EC042_4223, EC042_1970, EC042_0490